Vitamin B2 metabolism in Streptococcus agalactiae BSU133
Subsystem of AGORA2 Streptococcus agalactiae BSU133, a genome-scale metabolic model of Streptococcus agalactiae BSU133, version 2.01. It holds 13 reactions and 15 genes.

reaction | equation | compartment | EC | gene rule | PMID
3,4-Dihydroxy-2-butanone-4-phosphate synthase | D-ribulose 5-phosphate(2-) → 3,4-dihydroxy-2-butanone 4-phosphate + Formate + H+ | cytosol | 4.1.99.12 | 1105233.3.1502_6.peg | -
riboflavin synthase | 4-(1-D-Ribitylamino)-5-aminouracil + 3,4-dihydroxy-2-butanone 4-phosphate → 6,7-Dimethyl-8-(1-D-ribityl)lumazine + 2 H2O + phosphate | cytosol | 2.5.1.9 | 1105233.3.1503_8.peg | -
riboflavin synthase | 2 6,7-Dimethyl-8-(1-D-ribityl)lumazine → 4-(1-D-Ribitylamino)-5-aminouracil + Riboflavin | cytosol | 2.5.1.9 | 1105233.3.1501_10.peg | -
Riboflavin Kinase | ATP + Riboflavin → ADP + FMN + H+ | cytosol | 2.7.1.26 | 1105233.3.89_19_17.peg | -
FMN Adenylyltransferase | ATP + FMN + H+ → FAD + Diphosphate | cytosol | 2.7.7.2 | 1105233.3.89_19_17.peg | -
FMN reductase | FMN + H+ + NADH → Reduced FMN + NAD+ | cytosol | 1.5.1.29 | WP_000673642.1 or WP_000766632.1 | -
diaminohydroxyphosphoribosylaminopryrimidine deaminase (25drapp) | 2,5-Diamino-6-(ribosylamino)-4-(3H)-pyrimidinone 5-phosphate + H2O + H+ → 5-Amino-6-(5-phosphoribosylamino)uracil + Ammonium | cytosol | 3.5.4.26 | 1105233.3.1500_2_5.peg | -
5-amino-6-(5-phosphoribosylamino)uracil reductase | 5-Amino-6-(5-phosphoribosylamino)uracil + H+ + NADPH → 5-Amino-6-(5-phosphoribitylamino)uracil + NADP+ | cytosol | 1.1.1.193 | 1105233.3.1500_2_5.peg | -
pyrimidine phosphatase | 5-Amino-6-(5-phosphoribitylamino)uracil + H2O → 4-(1-D-Ribitylamino)-5-aminouracil + phosphate | cytosol | 3.1.3.- | - | -
GTP cyclohydrolase II | GTP + 3 H2O → 2,5-Diamino-6-hydroxy-4-(5-phosphoribosylamino)-pyrimidine + Formate + 2 H+ + Diphosphate | cytosol | 3.5.4.25 | 1105233.3.1502_6.peg | -
diaminohydroxyphosphoribosylaminopyrimidine deaminase | 2,5-Diamino-6-hydroxy-4-(5-phosphoribosylamino)-pyrimidine + H2O + H+ → 5-Amino-6-(5-phosphoribosylamino)uracil + Ammonium | cytosol | 3.5.4.26 | SAG0103_RS113315 and SAG0103_RS113315 | -
GTP diphosphokinase | ATP + GTP → AMP + Guanosine 3-diphosphate 5-triphosphate + H+ | cytosol | 2.7.6.5 | SAG0103_RS117890 or (SAG0103_RS117015 or WP_000061344.1 or QOR44_RS09180 [WP_000237872.1] or WP_000449636.1 or SAG0103_RS115045) | -
5-Nucleotidase (dTMP) | H2O + NMN → phosphate + N-Ribosylnicotinamide | cytosol | 3.1.3.35, 3.1.3.5, 3.1.3.89 | SAG0103_RS115025 | -